SRR9220374.asm1 (Gibbons-Lab/2021_microbiome_course_data): Glyoxylate and dicarboxylate metabolism
Organism: an organism or community that the file does not name
5 reactions and 11 genes.
The model file names no subsystems; reactions are grouped by the subsystem or pathway that their identifiers have in BiGG, VMH, KEGG or MetaCyc, so a group may be only a fragment of its pathway.

1. 2-dehydro-3-deoxy-phosphogluconate aldolase (DDPGA), EC 4.1.3.16, 4.1.3.42
   4 Hydroxy 2 oxoglutarate <=> Glyoxylate + Pyruvate  (cytosol)
   Genes: k141_33_62 or k141_70_346

2. Glyoxylate oxidase (GLXO1)
   Glyoxylate + H2O + NAD+ => 2 H+ + NADH + Oxalate  (cytosol)
   Genes: k141_80_172

3. Glycolate oxidase (GLYCTO1), EC 1.1.3.15
   Glycolate + O2 => Glyoxylate + Hydrogen peroxide  (cytosol)
   Genes: k141_94_40 or (k141_94_38 and k141_94_39) or (k141_94_38 and k141_94_39 and k141_94_40)

4. (3R)-3-Hydroxybutanoyl-CoA hydro-lyase (HBCHLR), EC 4.2.1.55
   (R)-3-Hydroxybutyryl-CoA <=> Crotonoyl-CoA + H2O  (cytosol)
   Genes: k141_84_113 or k141_84_114 or k141_84_68

5. Tartronate semialdehyde reductase (NADP) (TRSARyr)
   2-Hydroxy-3-oxopropanoate + H+ + NADPH => (R)-Glycerate + NADP+  (cytosol)
   Genes: k141_22_8 or k141_47_127

Genes: k141_33_62, k141_70_346, k141_80_172, k141_94_40, k141_94_38, k141_94_39, k141_84_113, k141_84_114, k141_84_68, k141_22_8, k141_47_127